Pathway: Glutathione metabolism - Acidovorax sp. KKS102
KEGG pathway ack00480
Organism: Acidovorax sp. KKS102 (Prokaryotes > Bacteria > Betaproteobacteria > Acidovorax)
Derived from the reference map by orthology, which does not show that the pathway is active here.
Class: Metabolism > Metabolism of other amino acids

## Glutathione biosynthesis, glutamate => glutathione (module M00118, complete in this genome)
Step 1: L-Glutamate => gamma-L-Glutamyl-L-cysteine. ATP + L-Glutamate + L-Cysteine <=> ADP + Orthophosphate + gamma-L-Glutamyl-L-cysteine (R00894, EC 6.3.2.2). Catalysed by glutamate---cysteine ligase: C380_16775, C380_22385; glutamate---cysteine ligase / carboxylate-amine ligase: C380_22155.
Step 2: gamma-L-Glutamyl-L-cysteine => Glutathione. ATP + gamma-L-Glutamyl-L-cysteine + Glycine <=> ADP + Orthophosphate + Glutathione (R00497, EC 6.3.2.3). Catalysed by glutathione synthase: C380_22370.

## Further reactions
* 5-Oxoproline => L-Glutamate. ATP + 5-Oxoproline + 2 H2O <=> ADP + Orthophosphate + L-Glutamate (R00251, EC 3.5.2.9). Catalysed by 5-oxoprolinase (ATP-hydrolysing): C380_13135, C380_13670.
* Glutathione => Glutathione disulfide. Hydrogen peroxide + 2 Glutathione <=> Glutathione disulfide + 2 H2O (R00274, EC 1.11.1.9). Catalysed by glutathione peroxidase: C380_01430, C380_23125.
* Glutathione => Cys-Gly + L-Glutamate. Glutathione + H2O <=> Cys-Gly + L-Glutamate (R00494, EC 3.4.19.13). Catalysed by gamma-glutamyltranspeptidase / glutathione hydrolase: C380_21580, C380_08320, C380_22035, C380_05360.
* Cys-Gly => Glycine + L-Cysteine. Cys-Gly + H2O <=> L-Cysteine + Glycine (R00899, EC 3.4.11.1, 3.4.11.2). Catalysed by leucyl aminopeptidase: C380_12715; aminopeptidase N: pepN (C380_13875).
* Glutathione + L-Amino acid => (5-L-Glutamyl)-L-amino acid + Cys-Gly. Glutathione + L-Amino acid <=> Cys-Gly + (5-L-Glutamyl)-L-amino acid (R01262, EC 2.3.2.2). Catalysed by gamma-glutamyltranspeptidase / glutathione hydrolase: C380_21580, C380_08320, C380_22035, C380_05360.
* RX + Glutathione => R-S-Glutathione. RX + Glutathione <=> Halide + R-S-Glutathione (R03522, EC 2.5.1.18). Catalysed by glutathione S-transferase: C380_20590, C380_13205, C380_00430, C380_16640, C380_16645, C380_01405, C380_01480, C380_21795, C380_17860, C380_22830, C380_22865, C380_23205, C380_21100, C380_21000.
* R-S-Glutathione => R-S-Cysteinylglycine + L-Glutamate. R-S-Glutathione + H2O <=> R-S-Cysteinylglycine + L-Glutamate (R03916, EC 2.3.2.2). Catalysed by gamma-glutamyltranspeptidase / glutathione hydrolase: C380_21580, C380_08320, C380_22035, C380_05360.
* R-S-Cysteinylglycine => S-Substituted L-cysteine + Glycine. R-S-Cysteinylglycine + H2O <=> S-Substituted L-cysteine + Glycine (R04951, EC 3.4.11.1, 3.4.11.2). Catalysed by leucyl aminopeptidase: C380_12715; aminopeptidase N: pepN.
* Glutathione <=> Cys-Gly + 5-Oxoproline (R11861, EC 4.3.2.7). Catalysed by glutathione-specific gamma-glutamylcyclotransferase: C380_00305, C380_11955.
* Glutathione => Glutathione disulfide. 2 Glutathione + ROOH <=> Glutathione disulfide + H2O + ROH (R12578, EC 1.11.1.27). Catalysed by glutaredoxin/glutathione-dependent peroxiredoxin: C380_01900.
* NADP+ => NADPH. Isocitrate + NADP+ <=> 2-Oxoglutarate + CO2 + NADPH + H+ (R00267, EC 1.1.1.42). Catalysed by isocitrate dehydrogenase: C380_00575, C380_12610.
* NADP+ => NADPH. 6-Phospho-D-gluconate + NADP+ <=> 6-Phospho-2-dehydro-D-gluconate + NADPH + H+ (R02034, EC 1.1.1.43). Catalysed by phosphogluconate 2-dehydrogenase: C380_16165.
* NADP+ => NADPH. beta-D-Glucose 6-phosphate + NADP+ <=> D-Glucono-1,5-lactone 6-phosphate + NADPH + H+ (R02736, EC 1.1.1.363, 1.1.1.49). Catalysed by glucose-6-phosphate 1-dehydrogenase: C380_04065.
* Putrescine => Spermidine. S-Adenosylmethioninamine + Putrescine <=> 5'-Methylthioadenosine + Spermidine (R01920, EC 2.5.1.16). Catalysed by spermidine synthase: C380_23600.
* Cadaverine => Aminopropylcadaverine. S-Adenosylmethioninamine + Cadaverine <=> 5'-Methylthioadenosine + Aminopropylcadaverine (R08359, EC 2.5.1.16). Catalysed by spermidine synthase: C380_23600.

## Modules complete in this genome
* Glutathione biosynthesis, glutamate => glutathione (M00118)
